Inositol phosphate metabolism in Saccharomyces cerevisiae S288C
Subsystem of Model Exported from COBRA Toolbox (hongzhonglu/yeast_GEM_multi_omics_analysis), a genome-scale metabolic model of Saccharomyces cerevisiae S288C. It holds 102 reactions and 12 genes.

reaction | equation | compartment | EC | gene rule | PMID
r_0073: 4PP-IP5 depyrophosphorylation to IP6 | 4-diphospho-1D-myo-inositol pentakisphosphate + H2O => H+ + myo-inositol hexakisphosphate + phosphate | cytoplasm | - | VIP1 [YLR410W] or DDP1 [YOR163W] | -
r_0082: 5-diphosphoinositol-1,2,3,4,6-pentakisphosphate diphosphohydrolase | 5-diphospho-1D-myo-inositol pentakisphosphate + H2O => H+ + myo-inositol hexakisphosphate + phosphate | cytoplasm | - | DDP1 [YOR163W] | -
r_0092: 6PP-IP5 depyrophosphorylation to IP6 | 6-diphospho-1D-myo-inositol pentakisphosphate + H2O => H+ + myo-inositol hexakisphosphate + phosphate | cytoplasm | - | VIP1 [YLR410W] or DDP1 [YOR163W] | -
r_0357: diphosphoinositol-1,3,4,6-tetrakisphosphate diphosphohydrolase | 5,6-bis(diphospho)-1D-myo-inositol tetrakisphosphate + 3 H2O => 3 H+ + myo-inositol 1,3,4,5,6-pentakisphosphate + 3 phosphate | cytoplasm | - | DDP1 [YOR163W] | -
r_0758: myo-inositol-1-phosphate synthase | D-glucose 6-phosphate => 1D-myo-inositol 1-phosphate | cytoplasm | - | INO1 [YJL153C] | -
r_0757: myo-inositol 1-phosphatase | 1D-myo-inositol 1-phosphate + H2O => myo-inositol + phosphate | cytoplasm | - | INM2 [YDR287W] or INM1 [YHR046C] | -
r_2454: PI synthase (1-16:0, 2-16:1), ER membrane | CDP-diacylglycerol (1-16:0, 2-16:1) + myo-inositol => 2 H+ + CMP + 1-phosphatidyl-1D-myo-inositol (1-16:0, 2-16:1) | cytoplasm | - | PIS1 [YPR113W] | -
r_2455: PI synthase (1-16:1, 2-16:1), ER membrane | CDP-diacylglycerol (1-16:1, 2-16:1) + myo-inositol => 2 H+ + CMP + 1-phosphatidyl-1D-myo-inositol (1-16:1, 2-16:1) | cytoplasm | - | PIS1 [YPR113W] | -
r_2456: PI synthase (1-18:0, 2-16:1), ER membrane | CDP-diacylglycerol (1-18:0, 2-16:1) + myo-inositol => 2 H+ + CMP + 1-phosphatidyl-1D-myo-inositol (1-18:0, 2-16:1) | cytoplasm | - | PIS1 [YPR113W] | -
r_2457: PI synthase (1-18:1, 2-16:1), ER membrane | CDP-diacylglycerol (1-18:1, 2-16:1) + myo-inositol => 2 H+ + CMP + 1-phosphatidyl-1D-myo-inositol (1-18:1, 2-16:1) | cytoplasm | - | PIS1 [YPR113W] | -
r_2458: PI synthase (1-16:0, 2-18:1), ER membrane | CDP-diacylglycerol (1-16:0, 2-18:1) + myo-inositol => 2 H+ + CMP + 1-phosphatidyl-1D-myo-inositol (1-16:0, 2-18:1) | cytoplasm | - | PIS1 [YPR113W] | -
r_2459: PI synthase (1-16:1, 2-18:1), ER membrane | CDP-diacylglycerol (1-16:1, 2-18:1) + myo-inositol => 2 H+ + CMP + 1-phosphatidyl-1D-myo-inositol (1-16:1, 2-18:1) | cytoplasm | - | PIS1 [YPR113W] | -
r_2460: PI synthase (1-18:0, 2-18:1), ER membrane | CDP-diacylglycerol (1-18:0, 2-18:1) + myo-inositol => 2 H+ + CMP + 1-phosphatidyl-1D-myo-inositol (1-18:0, 2-18:1) | cytoplasm | - | PIS1 [YPR113W] | -
r_2461: PI synthase (1-18:1, 2-18:1), ER membrane | CDP-diacylglycerol (1-18:1, 2-18:1) + myo-inositol => 2 H+ + CMP + 1-phosphatidyl-1D-myo-inositol (1-18:1, 2-18:1) | cytoplasm | - | PIS1 [YPR113W] | -
r_2844: phosphatidylinositol 4-kinase (1-16:0, 2-16:1), nucleus | ATP + H+ + 1-phosphatidyl-1D-myo-inositol (1-16:0, 2-16:1) => ADP + 1-phosphatidyl-1D-myo-inositol 4-phosphate (1-16:0, 2-16:1) | cytoplasm | - | PIK1 [YNL267W] | -
r_2860: PI 4-P 5-kinase (1-16:0, 2-16:1), nucleus | ATP + H+ + 1-phosphatidyl-1D-myo-inositol 4-phosphate (1-16:0, 2-16:1) => ADP + 1-phosphatidyl-1D-myo-inositol 4,5-bisphosphate (1-16:0, 2-16:1) | cytoplasm | - | MSS4 [YDR208W] | -
r_2845: phosphatidylinositol 4-kinase (1-16:1, 2-16:1), nucleus | ATP + H+ + 1-phosphatidyl-1D-myo-inositol (1-16:1, 2-16:1) => ADP + 1-phosphatidyl-1D-myo-inositol 4-phosphate (1-16:1, 2-16:1) | cytoplasm | - | PIK1 [YNL267W] | -
r_2861: PI 4-P 5-kinase (1-16:1, 2-16:1), nucleus | ATP + H+ + 1-phosphatidyl-1D-myo-inositol 4-phosphate (1-16:1, 2-16:1) => ADP + 1-phosphatidyl-1D-myo-inositol 4,5-bisphosphate (1-16:1, 2-16:1) | cytoplasm | - | MSS4 [YDR208W] | -
r_2846: phosphatidylinositol 4-kinase (1-18:0, 2-16:1), nucleus | ATP + H+ + 1-phosphatidyl-1D-myo-inositol (1-18:0, 2-16:1) => ADP + 1-phosphatidyl-1D-myo-inositol 4-phosphate (1-18:0, 2-16:1) | cytoplasm | - | PIK1 [YNL267W] | -
r_2862: PI 4-P 5-kinase (1-18:0, 2-16:1), nucleus | ATP + H+ + 1-phosphatidyl-1D-myo-inositol 4-phosphate (1-18:0, 2-16:1) => ADP + 1-phosphatidyl-1D-myo-inositol 4,5-bisphosphate (1-18:0, 2-16:1) | cytoplasm | - | MSS4 [YDR208W] | -
r_2847: phosphatidylinositol 4-kinase (1-18:1, 2-16:1), nucleus | ATP + H+ + 1-phosphatidyl-1D-myo-inositol (1-18:1, 2-16:1) => ADP + 1-phosphatidyl-1D-myo-inositol 4-phosphate (1-18:1, 2-16:1) | cytoplasm | - | PIK1 [YNL267W] | -
r_2863: PI 4-P 5-kinase (1-18:1, 2-16:1), nucleus | ATP + H+ + 1-phosphatidyl-1D-myo-inositol 4-phosphate (1-18:1, 2-16:1) => ADP + 1-phosphatidyl-1D-myo-inositol 4,5-bisphosphate (1-18:1, 2-16:1) | cytoplasm | - | MSS4 [YDR208W] | -
r_2848: phosphatidylinositol 4-kinase (1-16:0, 2-18:1), nucleus | ATP + H+ + 1-phosphatidyl-1D-myo-inositol (1-16:0, 2-18:1) => ADP + 1-phosphatidyl-1D-myo-inositol 4-phosphate (1-16:0, 2-18:1) | cytoplasm | - | PIK1 [YNL267W] | -
r_2864: PI 4-P 5-kinase (1-16:0, 2-18:1), nucleus | ATP + H+ + 1-phosphatidyl-1D-myo-inositol 4-phosphate (1-16:0, 2-18:1) => ADP + 1-phosphatidyl-1D-myo-inositol 4,5-bisphosphate (1-16:0, 2-18:1) | cytoplasm | - | MSS4 [YDR208W] | -
r_2849: phosphatidylinositol 4-kinase (1-16:1, 2-18:1), nucleus | ATP + H+ + 1-phosphatidyl-1D-myo-inositol (1-16:1, 2-18:1) => ADP + 1-phosphatidyl-1D-myo-inositol 4-phosphate (1-16:1, 2-18:1) | cytoplasm | - | PIK1 [YNL267W] | -
r_2865: PI 4-P 5-kinase (1-16:1, 2-18:1), nucleus | ATP + H+ + 1-phosphatidyl-1D-myo-inositol 4-phosphate (1-16:1, 2-18:1) => ADP + 1-phosphatidyl-1D-myo-inositol 4,5-bisphosphate (1-16:1, 2-18:1) | cytoplasm | - | MSS4 [YDR208W] | -
r_2850: phosphatidylinositol 4-kinase (1-18:0, 2-18:1), nucleus | ATP + H+ + 1-phosphatidyl-1D-myo-inositol (1-18:0, 2-18:1) => ADP + 1-phosphatidyl-1D-myo-inositol 4-phosphate (1-18:0, 2-18:1) | cytoplasm | - | PIK1 [YNL267W] | -
r_2866: PI 4-P 5-kinase (1-18:0, 2-18:1), nucleus | ATP + H+ + 1-phosphatidyl-1D-myo-inositol 4-phosphate (1-18:0, 2-18:1) => ADP + 1-phosphatidyl-1D-myo-inositol 4,5-bisphosphate (1-18:0, 2-18:1) | cytoplasm | - | MSS4 [YDR208W] | -
r_2851: phosphatidylinositol 4-kinase (1-18:1, 2-18:1), nucleus | ATP + H+ + 1-phosphatidyl-1D-myo-inositol (1-18:1, 2-18:1) => ADP + 1-phosphatidyl-1D-myo-inositol 4-phosphate (1-18:1, 2-18:1) | cytoplasm | - | PIK1 [YNL267W] | -
r_2867: PI 4-P 5-kinase (1-18:1, 2-18:1), nucleus | ATP + H+ + 1-phosphatidyl-1D-myo-inositol 4-phosphate (1-18:1, 2-18:1) => ADP + 1-phosphatidyl-1D-myo-inositol 4,5-bisphosphate (1-18:1, 2-18:1) | cytoplasm | - | MSS4 [YDR208W] | -
r_3176: PI 3,5-P2 phosphatase (1-16:0, 2-16:1), cell envelope | H2O + 1-phosphatidyl-1D-myo-inositol 3,5-bisphosphate (1-16:0, 2-16:1) => 2 H+ + 1-phosphatidyl-1D-myo-inositol 3-phosphate (1-16:0, 2-16:1) + phosphate | cytoplasm | - | INP52 [YNL106C] or INP53 [YOR109W] | -
r_3112: PI 3-P phosphatase (1-16:0, 2-16:1), cell envelope | H2O + 1-phosphatidyl-1D-myo-inositol 3-phosphate (1-16:0, 2-16:1) => 2 H+ + 1-phosphatidyl-1D-myo-inositol (1-16:0, 2-16:1) + phosphate | cytoplasm | - | INP52 [YNL106C] or INP53 [YOR109W] | -
r_3177: PI 3,5-P2 phosphatase (1-16:1, 2-16:1), cell envelope | H2O + 1-phosphatidyl-1D-myo-inositol 3,5-bisphosphate (1-16:1, 2-16:1) => 2 H+ + phosphate + 1-phosphatidyl-1D-myo-inositol 3-phosphate (1-16:1, 2-16:1) | cytoplasm | - | INP52 [YNL106C] or INP53 [YOR109W] | -
r_3113: PI 3-P phosphatase (1-16:1, 2-16:1), cell envelope | H2O + 1-phosphatidyl-1D-myo-inositol 3-phosphate (1-16:1, 2-16:1) => 2 H+ + 1-phosphatidyl-1D-myo-inositol (1-16:1, 2-16:1) + phosphate | cytoplasm | - | INP52 [YNL106C] or INP53 [YOR109W] | -
r_3178: PI 3,5-P2 phosphatase (1-18:0, 2-16:1), cell envelope | H2O + 1-phosphatidyl-1D-myo-inositol 3,5-bisphosphate (1-18:0, 2-16:1) => 2 H+ + phosphate + 1-phosphatidyl-1D-myo-inositol 3-phosphate (1-18:0, 2-16:1) | cytoplasm | - | INP52 [YNL106C] or INP53 [YOR109W] | -
r_3114: PI 3-P phosphatase (1-18:0, 2-16:1), cell envelope | H2O + 1-phosphatidyl-1D-myo-inositol 3-phosphate (1-18:0, 2-16:1) => 2 H+ + 1-phosphatidyl-1D-myo-inositol (1-18:0, 2-16:1) + phosphate | cytoplasm | - | INP52 [YNL106C] or INP53 [YOR109W] | -
r_3179: PI 3,5-P2 phosphatase (1-18:1, 2-16:1), cell envelope | H2O + 1-phosphatidyl-1D-myo-inositol 3,5-bisphosphate (1-18:1, 2-16:1) => 2 H+ + phosphate + 1-phosphatidyl-1D-myo-inositol 3-phosphate (1-18:1, 2-16:1) | cytoplasm | - | INP52 [YNL106C] or INP53 [YOR109W] | -
r_3115: PI 3-P phosphatase (1-18:1, 2-16:1), cell envelope | H2O + 1-phosphatidyl-1D-myo-inositol 3-phosphate (1-18:1, 2-16:1) => 2 H+ + 1-phosphatidyl-1D-myo-inositol (1-18:1, 2-16:1) + phosphate | cytoplasm | - | INP52 [YNL106C] or INP53 [YOR109W] | -
r_3180: PI 3,5-P2 phosphatase (1-16:0, 2-18:1), cell envelope | H2O + 1-phosphatidyl-1D-myo-inositol 3,5-bisphosphate (1-16:0, 2-18:1) => 2 H+ + phosphate + 1-phosphatidyl-1D-myo-inositol 3-phosphate (1-16:0, 2-18:1) | cytoplasm | - | INP52 [YNL106C] or INP53 [YOR109W] | -
r_3116: PI 3-P phosphatase (1-16:0, 2-18:1), cell envelope | H2O + 1-phosphatidyl-1D-myo-inositol 3-phosphate (1-16:0, 2-18:1) => 2 H+ + 1-phosphatidyl-1D-myo-inositol (1-16:0, 2-18:1) + phosphate | cytoplasm | - | INP52 [YNL106C] or INP53 [YOR109W] | -
r_3181: PI 3,5-P2 phosphatase (1-16:1, 2-18:1), cell envelope | H2O + 1-phosphatidyl-1D-myo-inositol 3,5-bisphosphate (1-16:1, 2-18:1) => 2 H+ + phosphate + 1-phosphatidyl-1D-myo-inositol 3-phosphate (1-16:1, 2-18:1) | cytoplasm | - | INP52 [YNL106C] or INP53 [YOR109W] | -
r_3117: PI 3-P phosphatase (1-16:1, 2-18:1), cell envelope | H2O + 1-phosphatidyl-1D-myo-inositol 3-phosphate (1-16:1, 2-18:1) => 2 H+ + 1-phosphatidyl-1D-myo-inositol (1-16:1, 2-18:1) + phosphate | cytoplasm | - | INP52 [YNL106C] or INP53 [YOR109W] | -
r_3182: PI 3,5-P2 phosphatase (1-18:0, 2-18:1), cell envelope | H2O + 1-phosphatidyl-1D-myo-inositol 3,5-bisphosphate (1-18:0, 2-18:1) => 2 H+ + phosphate + 1-phosphatidyl-1D-myo-inositol 3-phosphate (1-18:0, 2-18:1) | cytoplasm | - | INP52 [YNL106C] or INP53 [YOR109W] | -
r_3118: PI 3-P phosphatase (1-18:0, 2-18:1), cell envelope | H2O + 1-phosphatidyl-1D-myo-inositol 3-phosphate (1-18:0, 2-18:1) => 2 H+ + 1-phosphatidyl-1D-myo-inositol (1-18:0, 2-18:1) + phosphate | cytoplasm | - | INP52 [YNL106C] or INP53 [YOR109W] | -
r_3183: PI 3,5-P2 phosphatase (1-18:1, 2-18:1), cell envelope | H2O + 1-phosphatidyl-1D-myo-inositol 3,5-bisphosphate (1-18:1, 2-18:1) => 2 H+ + phosphate + 1-phosphatidyl-1D-myo-inositol 3-phosphate (1-18:1, 2-18:1) | cytoplasm | - | INP52 [YNL106C] or INP53 [YOR109W] | -
r_3119: PI 3-P phosphatase (1-18:1, 2-18:1), cell envelope | H2O + 1-phosphatidyl-1D-myo-inositol 3-phosphate (1-18:1, 2-18:1) => 2 H+ + 1-phosphatidyl-1D-myo-inositol (1-18:1, 2-18:1) + phosphate | cytoplasm | - | INP52 [YNL106C] or INP53 [YOR109W] | -
r_3184: PI 3,5-P2 phosphatase (1-16:0, 2-16:1), cytoplasm | H2O + 1-phosphatidyl-1D-myo-inositol 3,5-bisphosphate (1-16:0, 2-16:1) => 2 H+ + phosphate + 1-phosphatidyl-1D-myo-inositol 3-phosphate (1-16:0, 2-16:1) | cytoplasm | - | INP52 [YNL106C] or INP53 [YOR109W] | -
r_3120: PI 3-P phosphatase (1-16:0, 2-16:1), cytoplasm | H2O + 1-phosphatidyl-1D-myo-inositol 3-phosphate (1-16:0, 2-16:1) => 2 H+ + phosphate + 1-phosphatidyl-1D-myo-inositol (1-16:0, 2-16:1) | cytoplasm | - | YMR1 [YJR110W] or INP52 [YNL106C] or INP53 [YOR109W] | -
r_3185: PI 3,5-P2 phosphatase (1-16:1, 2-16:1), cytoplasm | H2O + 1-phosphatidyl-1D-myo-inositol 3,5-bisphosphate (1-16:1, 2-16:1) => 2 H+ + phosphate + 1-phosphatidyl-1D-myo-inositol 3-phosphate (1-16:1, 2-16:1) | cytoplasm | - | INP52 [YNL106C] or INP53 [YOR109W] | -
r_3121: PI 3-P phosphatase (1-16:1, 2-16:1), cytoplasm | H2O + 1-phosphatidyl-1D-myo-inositol 3-phosphate (1-16:1, 2-16:1) => 2 H+ + phosphate + 1-phosphatidyl-1D-myo-inositol (1-16:1, 2-16:1) | cytoplasm | - | YMR1 [YJR110W] or INP52 [YNL106C] or INP53 [YOR109W] | -
r_3186: PI 3,5-P2 phosphatase (1-18:0, 2-16:1), cytoplasm | H2O + 1-phosphatidyl-1D-myo-inositol 3,5-bisphosphate (1-18:0, 2-16:1) => 2 H+ + phosphate + 1-phosphatidyl-1D-myo-inositol 3-phosphate (1-18:0, 2-16:1) | cytoplasm | - | INP52 [YNL106C] or INP53 [YOR109W] | -
r_3122: PI 3-P phosphatase (1-18:0, 2-16:1), cytoplasm | H2O + 1-phosphatidyl-1D-myo-inositol 3-phosphate (1-18:0, 2-16:1) => 2 H+ + phosphate + 1-phosphatidyl-1D-myo-inositol (1-18:0, 2-16:1) | cytoplasm | - | YMR1 [YJR110W] or INP52 [YNL106C] or INP53 [YOR109W] | -
r_3187: PI 3,5-P2 phosphatase (1-18:1, 2-16:1), cytoplasm | H2O + 1-phosphatidyl-1D-myo-inositol 3,5-bisphosphate (1-18:1, 2-16:1) => 2 H+ + phosphate + 1-phosphatidyl-1D-myo-inositol 3-phosphate (1-18:1, 2-16:1) | cytoplasm | - | INP52 [YNL106C] or INP53 [YOR109W] | -
r_3123: PI 3-P phosphatase (1-18:1, 2-16:1), cytoplasm | H2O + 1-phosphatidyl-1D-myo-inositol 3-phosphate (1-18:1, 2-16:1) => 2 H+ + phosphate + 1-phosphatidyl-1D-myo-inositol (1-18:1, 2-16:1) | cytoplasm | - | YMR1 [YJR110W] or INP52 [YNL106C] or INP53 [YOR109W] | -
r_3188: PI 3,5-P2 phosphatase (1-16:0, 2-18:1), cytoplasm | H2O + 1-phosphatidyl-1D-myo-inositol 3,5-bisphosphate (1-16:0, 2-18:1) => 2 H+ + phosphate + 1-phosphatidyl-1D-myo-inositol 3-phosphate (1-16:0, 2-18:1) | cytoplasm | - | INP52 [YNL106C] or INP53 [YOR109W] | -
r_3124: PI 3-P phosphatase (1-16:0, 2-18:1), cytoplasm | H2O + 1-phosphatidyl-1D-myo-inositol 3-phosphate (1-16:0, 2-18:1) => 2 H+ + phosphate + 1-phosphatidyl-1D-myo-inositol (1-16:0, 2-18:1) | cytoplasm | - | YMR1 [YJR110W] or INP52 [YNL106C] or INP53 [YOR109W] | -
r_3189: PI 3,5-P2 phosphatase (1-16:1, 2-18:1), cytoplasm | H2O + 1-phosphatidyl-1D-myo-inositol 3,5-bisphosphate (1-16:1, 2-18:1) => 2 H+ + phosphate + 1-phosphatidyl-1D-myo-inositol 3-phosphate (1-16:1, 2-18:1) | cytoplasm | - | INP52 [YNL106C] or INP53 [YOR109W] | -
r_3125: PI 3-P phosphatase (1-16:1, 2-18:1), cytoplasm | H2O + 1-phosphatidyl-1D-myo-inositol 3-phosphate (1-16:1, 2-18:1) => 2 H+ + phosphate + 1-phosphatidyl-1D-myo-inositol (1-16:1, 2-18:1) | cytoplasm | - | YMR1 [YJR110W] or INP52 [YNL106C] or INP53 [YOR109W] | -
r_3190: PI 3,5-P2 phosphatase (1-18:0, 2-18:1), cytoplasm | H2O + 1-phosphatidyl-1D-myo-inositol 3,5-bisphosphate (1-18:0, 2-18:1) => 2 H+ + phosphate + 1-phosphatidyl-1D-myo-inositol 3-phosphate (1-18:0, 2-18:1) | cytoplasm | - | INP52 [YNL106C] or INP53 [YOR109W] | -
r_3126: PI 3-P phosphatase (1-18:0, 2-18:1), cytoplasm | H2O + 1-phosphatidyl-1D-myo-inositol 3-phosphate (1-18:0, 2-18:1) => 2 H+ + phosphate + 1-phosphatidyl-1D-myo-inositol (1-18:0, 2-18:1) | cytoplasm | - | YMR1 [YJR110W] or INP52 [YNL106C] or INP53 [YOR109W] | -
r_3191: PI 3,5-P2 phosphatase (1-18:1, 2-18:1), cytoplasm | H2O + 1-phosphatidyl-1D-myo-inositol 3,5-bisphosphate (1-18:1, 2-18:1) => 2 H+ + phosphate + 1-phosphatidyl-1D-myo-inositol 3-phosphate (1-18:1, 2-18:1) | cytoplasm | - | INP52 [YNL106C] or INP53 [YOR109W] | -
r_3127: PI 3-P phosphatase (1-18:1, 2-18:1), cytoplasm | H2O + 1-phosphatidyl-1D-myo-inositol 3-phosphate (1-18:1, 2-18:1) => 2 H+ + phosphate + 1-phosphatidyl-1D-myo-inositol (1-18:1, 2-18:1) | cytoplasm | - | YMR1 [YJR110W] or INP52 [YNL106C] or INP53 [YOR109W] | -
r_3200: PI 4,5-P2 phosphatase (1-16:0, 2-16:1), cytoplasm | H2O + 1-phosphatidyl-1D-myo-inositol 4,5-bisphosphate (1-16:0, 2-16:1) => 2 H+ + phosphate + 1-phosphatidyl-1D-myo-inositol 4-phosphate (1-16:0, 2-16:1) | cytoplasm | - | INP51 [YIL002C] or INP52 [YNL106C] or INP53 [YOR109W] | -
r_3152: PI 4-P phosphatase (1-16:0, 2-16:1), cytoplasm | H2O + 1-phosphatidyl-1D-myo-inositol 4-phosphate (1-16:0, 2-16:1) => 2 H+ + phosphate + 1-phosphatidyl-1D-myo-inositol (1-16:0, 2-16:1) | cytoplasm | - | INP52 [YNL106C] or INP53 [YOR109W] | -
r_3201: PI 4,5-P2 phosphatase (1-16:1, 2-16:1), cytoplasm | H2O + 1-phosphatidyl-1D-myo-inositol 4,5-bisphosphate (1-16:1, 2-16:1) => 2 H+ + phosphate + 1-phosphatidyl-1D-myo-inositol 4-phosphate (1-16:1, 2-16:1) | cytoplasm | - | INP51 [YIL002C] or INP52 [YNL106C] or INP53 [YOR109W] | -
r_3153: PI 4-P phosphatase (1-16:1, 2-16:1), cytoplasm | H2O + 1-phosphatidyl-1D-myo-inositol 4-phosphate (1-16:1, 2-16:1) => 2 H+ + phosphate + 1-phosphatidyl-1D-myo-inositol (1-16:1, 2-16:1) | cytoplasm | - | INP52 [YNL106C] or INP53 [YOR109W] | -
r_3202: PI 4,5-P2 phosphatase (1-18:0, 2-16:1), cytoplasm | H2O + 1-phosphatidyl-1D-myo-inositol 4,5-bisphosphate (1-18:0, 2-16:1) => 2 H+ + phosphate + 1-phosphatidyl-1D-myo-inositol 4-phosphate (1-18:0, 2-16:1) | cytoplasm | - | INP51 [YIL002C] or INP52 [YNL106C] or INP53 [YOR109W] | -
r_3154: PI 4-P phosphatase (1-18:0, 2-16:1), cytoplasm | H2O + 1-phosphatidyl-1D-myo-inositol 4-phosphate (1-18:0, 2-16:1) => 2 H+ + phosphate + 1-phosphatidyl-1D-myo-inositol (1-18:0, 2-16:1) | cytoplasm | - | INP52 [YNL106C] or INP53 [YOR109W] | -
r_3203: PI 4,5-P2 phosphatase (1-18:1, 2-16:1), cytoplasm | H2O + 1-phosphatidyl-1D-myo-inositol 4,5-bisphosphate (1-18:1, 2-16:1) => 2 H+ + phosphate + 1-phosphatidyl-1D-myo-inositol 4-phosphate (1-18:1, 2-16:1) | cytoplasm | - | INP51 [YIL002C] or INP52 [YNL106C] or INP53 [YOR109W] | -
r_3155: PI 4-P phosphatase (1-18:1, 2-16:1), cytoplasm | H2O + 1-phosphatidyl-1D-myo-inositol 4-phosphate (1-18:1, 2-16:1) => 2 H+ + phosphate + 1-phosphatidyl-1D-myo-inositol (1-18:1, 2-16:1) | cytoplasm | - | INP52 [YNL106C] or INP53 [YOR109W] | -
r_3204: PI 4,5-P2 phosphatase (1-16:0, 2-18:1), cytoplasm | H2O + 1-phosphatidyl-1D-myo-inositol 4,5-bisphosphate (1-16:0, 2-18:1) => 2 H+ + phosphate + 1-phosphatidyl-1D-myo-inositol 4-phosphate (1-16:0, 2-18:1) | cytoplasm | - | INP51 [YIL002C] or INP52 [YNL106C] or INP53 [YOR109W] | -
r_3156: PI 4-P phosphatase (1-16:0, 2-18:1), cytoplasm | H2O + 1-phosphatidyl-1D-myo-inositol 4-phosphate (1-16:0, 2-18:1) => 2 H+ + phosphate + 1-phosphatidyl-1D-myo-inositol (1-16:0, 2-18:1) | cytoplasm | - | INP52 [YNL106C] or INP53 [YOR109W] | -
r_3205: PI 4,5-P2 phosphatase (1-16:1, 2-18:1), cytoplasm | H2O + 1-phosphatidyl-1D-myo-inositol 4,5-bisphosphate (1-16:1, 2-18:1) => 2 H+ + phosphate + 1-phosphatidyl-1D-myo-inositol 4-phosphate (1-16:1, 2-18:1) | cytoplasm | - | INP51 [YIL002C] or INP52 [YNL106C] or INP53 [YOR109W] | -
r_3157: PI 4-P phosphatase (1-16:1, 2-18:1), cytoplasm | H2O + 1-phosphatidyl-1D-myo-inositol 4-phosphate (1-16:1, 2-18:1) => 2 H+ + phosphate + 1-phosphatidyl-1D-myo-inositol (1-16:1, 2-18:1) | cytoplasm | - | INP52 [YNL106C] or INP53 [YOR109W] | -
r_3206: PI 4,5-P2 phosphatase (1-18:0, 2-18:1), cytoplasm | H2O + 1-phosphatidyl-1D-myo-inositol 4,5-bisphosphate (1-18:0, 2-18:1) => 2 H+ + phosphate + 1-phosphatidyl-1D-myo-inositol 4-phosphate (1-18:0, 2-18:1) | cytoplasm | - | INP51 [YIL002C] or INP52 [YNL106C] or INP53 [YOR109W] | -
r_3158: PI 4-P phosphatase (1-18:0, 2-18:1), cytoplasm | H2O + 1-phosphatidyl-1D-myo-inositol 4-phosphate (1-18:0, 2-18:1) => 2 H+ + phosphate + 1-phosphatidyl-1D-myo-inositol (1-18:0, 2-18:1) | cytoplasm | - | INP52 [YNL106C] or INP53 [YOR109W] | -
r_3207: PI 4,5-P2 phosphatase (1-18:1, 2-18:1), cytoplasm | H2O + 1-phosphatidyl-1D-myo-inositol 4,5-bisphosphate (1-18:1, 2-18:1) => 2 H+ + phosphate + 1-phosphatidyl-1D-myo-inositol 4-phosphate (1-18:1, 2-18:1) | cytoplasm | - | INP51 [YIL002C] or INP52 [YNL106C] or INP53 [YOR109W] | -
r_3159: PI 4-P phosphatase (1-18:1, 2-18:1), cytoplasm | H2O + 1-phosphatidyl-1D-myo-inositol 4-phosphate (1-18:1, 2-18:1) => 2 H+ + phosphate + 1-phosphatidyl-1D-myo-inositol (1-18:1, 2-18:1) | cytoplasm | - | INP52 [YNL106C] or INP53 [YOR109W] | -
r_2868: PI 4-P 5-kinase (1-16:0, 2-16:1), cell envelope | H+ + ATP + 1-phosphatidyl-1D-myo-inositol 4-phosphate (1-16:0, 2-16:1) => ADP + 1-phosphatidyl-1D-myo-inositol 4,5-bisphosphate (1-16:0, 2-16:1) | cytoplasm | - | MSS4 [YDR208W] | -
r_3192: PI 4,5-P2 phosphatase (1-16:0, 2-16:1), cell envelope | 1-phosphatidyl-1D-myo-inositol 4,5-bisphosphate (1-16:0, 2-16:1) + H2O => 2 H+ + 1-phosphatidyl-1D-myo-inositol 4-phosphate (1-16:0, 2-16:1) + phosphate | cytoplasm | - | INP51 [YIL002C] or INP52 [YNL106C] or INP53 [YOR109W] | -
r_3144: PI 4-P phosphatase (1-16:0, 2-16:1), cell envelope | 1-phosphatidyl-1D-myo-inositol 4-phosphate (1-16:0, 2-16:1) + H2O => 2 H+ + 1-phosphatidyl-1D-myo-inositol (1-16:0, 2-16:1) + phosphate | cytoplasm | - | INP52 [YNL106C] or INP53 [YOR109W] | -
r_2869: PI 4-P 5-kinase (1-16:1, 2-16:1), cell envelope | H+ + ATP + 1-phosphatidyl-1D-myo-inositol 4-phosphate (1-16:1, 2-16:1) => ADP + 1-phosphatidyl-1D-myo-inositol 4,5-bisphosphate (1-16:1, 2-16:1) | cytoplasm | - | MSS4 [YDR208W] | -
r_3193: PI 4,5-P2 phosphatase (1-16:1, 2-16:1), cell envelope | 1-phosphatidyl-1D-myo-inositol 4,5-bisphosphate (1-16:1, 2-16:1) + H2O => 2 H+ + 1-phosphatidyl-1D-myo-inositol 4-phosphate (1-16:1, 2-16:1) + phosphate | cytoplasm | - | INP51 [YIL002C] or INP52 [YNL106C] or INP53 [YOR109W] | -
r_3145: PI 4-P phosphatase (1-16:1, 2-16:1), cell envelope | 1-phosphatidyl-1D-myo-inositol 4-phosphate (1-16:1, 2-16:1) + H2O => 2 H+ + 1-phosphatidyl-1D-myo-inositol (1-16:1, 2-16:1) + phosphate | cytoplasm | - | INP52 [YNL106C] or INP53 [YOR109W] | -
r_2870: PI 4-P 5-kinase (1-18:0, 2-16:1), cell envelope | H+ + ATP + 1-phosphatidyl-1D-myo-inositol 4-phosphate (1-18:0, 2-16:1) => ADP + 1-phosphatidyl-1D-myo-inositol 4,5-bisphosphate (1-18:0, 2-16:1) | cytoplasm | - | MSS4 [YDR208W] | -
r_3194: PI 4,5-P2 phosphatase (1-18:0, 2-16:1), cell envelope | 1-phosphatidyl-1D-myo-inositol 4,5-bisphosphate (1-18:0, 2-16:1) + H2O => 2 H+ + 1-phosphatidyl-1D-myo-inositol 4-phosphate (1-18:0, 2-16:1) + phosphate | cytoplasm | - | INP51 [YIL002C] or INP52 [YNL106C] or INP53 [YOR109W] | -
r_3146: PI 4-P phosphatase (1-18:0, 2-16:1), cell envelope | 1-phosphatidyl-1D-myo-inositol 4-phosphate (1-18:0, 2-16:1) + H2O => 2 H+ + 1-phosphatidyl-1D-myo-inositol (1-18:0, 2-16:1) + phosphate | cytoplasm | - | INP52 [YNL106C] or INP53 [YOR109W] | -
r_2871: PI 4-P 5-kinase (1-18:1, 2-16:1), cell envelope | H+ + ATP + 1-phosphatidyl-1D-myo-inositol 4-phosphate (1-18:1, 2-16:1) => ADP + 1-phosphatidyl-1D-myo-inositol 4,5-bisphosphate (1-18:1, 2-16:1) | cytoplasm | - | MSS4 [YDR208W] | -
r_3195: PI 4,5-P2 phosphatase (1-18:1, 2-16:1), cell envelope | 1-phosphatidyl-1D-myo-inositol 4,5-bisphosphate (1-18:1, 2-16:1) + H2O => 2 H+ + 1-phosphatidyl-1D-myo-inositol 4-phosphate (1-18:1, 2-16:1) + phosphate | cytoplasm | - | INP51 [YIL002C] or INP52 [YNL106C] or INP53 [YOR109W] | -
r_3147: PI 4-P phosphatase (1-18:1, 2-16:1), cell envelope | 1-phosphatidyl-1D-myo-inositol 4-phosphate (1-18:1, 2-16:1) + H2O => 2 H+ + 1-phosphatidyl-1D-myo-inositol (1-18:1, 2-16:1) + phosphate | cytoplasm | - | INP52 [YNL106C] or INP53 [YOR109W] | -
r_2872: PI 4-P 5-kinase (1-16:0, 2-18:1), cell envelope | H+ + ATP + 1-phosphatidyl-1D-myo-inositol 4-phosphate (1-16:0, 2-18:1) => ADP + 1-phosphatidyl-1D-myo-inositol 4,5-bisphosphate (1-16:0, 2-18:1) | cytoplasm | - | MSS4 [YDR208W] | -
r_3196: PI 4,5-P2 phosphatase (1-16:0, 2-18:1), cell envelope | 1-phosphatidyl-1D-myo-inositol 4,5-bisphosphate (1-16:0, 2-18:1) + H2O => 2 H+ + 1-phosphatidyl-1D-myo-inositol 4-phosphate (1-16:0, 2-18:1) + phosphate | cytoplasm | - | INP51 [YIL002C] or INP52 [YNL106C] or INP53 [YOR109W] | -
r_3148: PI 4-P phosphatase (1-16:0, 2-18:1), cell envelope | 1-phosphatidyl-1D-myo-inositol 4-phosphate (1-16:0, 2-18:1) + H2O => 2 H+ + 1-phosphatidyl-1D-myo-inositol (1-16:0, 2-18:1) + phosphate | cytoplasm | - | INP52 [YNL106C] or INP53 [YOR109W] | -
r_2873: PI 4-P 5-kinase (1-16:1, 2-18:1), cell envelope | H+ + ATP + 1-phosphatidyl-1D-myo-inositol 4-phosphate (1-16:1, 2-18:1) => ADP + 1-phosphatidyl-1D-myo-inositol 4,5-bisphosphate (1-16:1, 2-18:1) | cytoplasm | - | MSS4 [YDR208W] | -
r_3197: PI 4,5-P2 phosphatase (1-16:1, 2-18:1), cell envelope | 1-phosphatidyl-1D-myo-inositol 4,5-bisphosphate (1-16:1, 2-18:1) + H2O => 2 H+ + 1-phosphatidyl-1D-myo-inositol 4-phosphate (1-16:1, 2-18:1) + phosphate | cytoplasm | - | INP51 [YIL002C] or INP52 [YNL106C] or INP53 [YOR109W] | -
r_3149: PI 4-P phosphatase (1-16:1, 2-18:1), cell envelope | 1-phosphatidyl-1D-myo-inositol 4-phosphate (1-16:1, 2-18:1) + H2O => 2 H+ + 1-phosphatidyl-1D-myo-inositol (1-16:1, 2-18:1) + phosphate | cytoplasm | - | INP52 [YNL106C] or INP53 [YOR109W] | -
r_2874: PI 4-P 5-kinase (1-18:0, 2-18:1), cell envelope | H+ + ATP + 1-phosphatidyl-1D-myo-inositol 4-phosphate (1-18:0, 2-18:1) => ADP + 1-phosphatidyl-1D-myo-inositol 4,5-bisphosphate (1-18:0, 2-18:1) | cytoplasm | - | MSS4 [YDR208W] | -
r_3198: PI 4,5-P2 phosphatase (1-18:0, 2-18:1), cell envelope | 1-phosphatidyl-1D-myo-inositol 4,5-bisphosphate (1-18:0, 2-18:1) + H2O => 2 H+ + 1-phosphatidyl-1D-myo-inositol 4-phosphate (1-18:0, 2-18:1) + phosphate | cytoplasm | - | INP51 [YIL002C] or INP52 [YNL106C] or INP53 [YOR109W] | -
r_3150: PI 4-P phosphatase (1-18:0, 2-18:1), cell envelope | 1-phosphatidyl-1D-myo-inositol 4-phosphate (1-18:0, 2-18:1) + H2O => 2 H+ + 1-phosphatidyl-1D-myo-inositol (1-18:0, 2-18:1) + phosphate | cytoplasm | - | INP52 [YNL106C] or INP53 [YOR109W] | -
r_2875: PI 4-P 5-kinase (1-18:1, 2-18:1), cell envelope | H+ + ATP + 1-phosphatidyl-1D-myo-inositol 4-phosphate (1-18:1, 2-18:1) => ADP + 1-phosphatidyl-1D-myo-inositol 4,5-bisphosphate (1-18:1, 2-18:1) | cytoplasm | - | MSS4 [YDR208W] | -
r_3199: PI 4,5-P2 phosphatase (1-18:1, 2-18:1), cell envelope | 1-phosphatidyl-1D-myo-inositol 4,5-bisphosphate (1-18:1, 2-18:1) + H2O => 2 H+ + 1-phosphatidyl-1D-myo-inositol 4-phosphate (1-18:1, 2-18:1) + phosphate | cytoplasm | - | INP51 [YIL002C] or INP52 [YNL106C] or INP53 [YOR109W] | -
r_3151: PI 4-P phosphatase (1-18:1, 2-18:1), cell envelope | 1-phosphatidyl-1D-myo-inositol 4-phosphate (1-18:1, 2-18:1) + H2O => 2 H+ + 1-phosphatidyl-1D-myo-inositol (1-18:1, 2-18:1) + phosphate | cytoplasm | - | INP52 [YNL106C] or INP53 [YOR109W] | -

Genes: VIP1, DDP1, INM2, INM1, INO1, PIS1, PIK1, MSS4, INP52, INP53, YMR1, INP51